Organism: Mus musculus
Category: Metabolic
Propagated by homology from PW019501

Summary
A triglyceride (TG, triacylglycerol, TAG, or triacylglyceride) is an ester derived from glycerol and three fatty acids. Triglycerides are the main constituents of body fat in humans and other animals, as well as vegetable fat. They are also present in the blood to enable the bidirectional transference of adipose fat and blood glucose from the liver, and are a major component of human skin oils (Wikipedia). De novo biosynthesis of triglycerides is also known as the phosphatidic acid pathway, and it is mainly associated with the liver and adipose tissue. All membrane-localized enzymes are coloured dark green in the image. First, dihydroxyacetone phosphate (or glycerone phosphate) from glycolysis is used by the cytosolic enzyme glycerol-3-phosphate dehydrogenase [NAD(+)] to synthesize sn-glycerol 3-phosphate. Second, the mitochondrial outer membrane enzyme glycerol-3-phosphate acyltransferase esterifies an acyl-group to the sn-1 position of sn-glycerol 3-phosphate to form 1-acyl-sn-glycerol 3-phosphate (lysophosphatidic acid or LPA). The next three steps are localized to the endoplasmic reticulum membrane. The enzyme 1-acyl-sn-glycerol-3-phosphate acyltransferase converts LPA into phosphatidic acid (1,2-diacyl-sn-glycerol 3-phosphate) by esterifying an acyl-group to the sn-2 position of the glycerol backbone. Next, magnesium-dependent phosphatidate phosphatase catalyzes the conversion of phosphatidic acid into diacylglycerol. Last, the enzyme diacylglycerol O-acyltransferase synthesizes triacylglycerol from diacylglycerol and a fatty acyl-CoA.

Reactions and transport
1. NADH + Dihydroxyacetone phosphate + Hydrogen Ion => NAD + Glycerol 3-phosphate; enzyme: Glycerol-3-phosphate dehydrogenase [NAD(+)], cytoplasmic (Gpd1)
2. Stearoyl-CoA + Glycerol 3-phosphate => Coenzyme A + LPA(18:0/0:0); enzyme: Glycerol-3-phosphate acyltransferase 1, mitochondrial (Gpam)
3. Transport: LPA(18:0/0:0) [Mitochondrial Outer Membrane] => LPA(18:0/0:0) [Endoplasmic Reticulum Membrane]
4. LPA(18:0/0:0) + Arachidonyl-CoA => Coenzyme A + PA(18:0/20:4(5Z,8Z,11Z,14Z)); enzyme: 1-acyl-sn-glycerol-3-phosphate acyltransferase beta (Agpat2)
5. Water + PA(18:0/20:4(5Z,8Z,11Z,14Z)) => DG(18:0/20:4(5Z,8Z,11Z,14Z)/0:0) + Phosphate; enzyme: Phosphatidate phosphatase LPIN1 (Lpin1)
6. DG(18:0/20:4(5Z,8Z,11Z,14Z)/0:0) + Docosanoyl-CoA => Coenzyme A + TG(18:0/20:4(5Z,8Z,11Z,14Z)/22:0); enzyme: Diacylglycerol O-acyltransferase 1 (Dgat1)

Linked pathways
Glycolysis via Dihydroxyacetone phosphate

Proteins
Diacylglycerol O-acyltransferase 1 (Dgat1, Q9Z2A7); Glycerol-3-phosphate acyltransferase 1, mitochondrial (Gpam, Q61586); Phosphatidate phosphatase LPIN1 (Lpin1, Q91ZP3); 1-acyl-sn-glycerol-3-phosphate acyltransferase beta (Agpat2, Q8K3K7); Glycerol-3-phosphate dehydrogenase [NAD(+)], cytoplasmic (Gpd1, P13707)

Metabolites
Arachidonyl-CoA; Coenzyme A; DG(18:0/20:4(5Z,8Z,11Z,14Z)/0:0); Dihydroxyacetone phosphate; Docosanoyl-CoA; Glycerol 3-phosphate; Hydrogen Ion; LPA(18:0/0:0); NAD; NADH; PA(18:0/20:4(5Z,8Z,11Z,14Z)); Phosphate; Stearoyl-CoA; TG(18:0/20:4(5Z,8Z,11Z,14Z)/22:0); Water

References
PMID 8944226

Pathway: De Novo Triacylglycerol Biosynthesis TG(18:0/20:4(5Z,8Z,11Z,14Z)/22:0) (SMP0066022, PW067032)